Butanoate metabolism in Secundilactobacillus collinoides DSM 20515 = JCM 1123
Subsystem of Lactobacillus collinoides DSM 20515 = JCM 1123 (Tjmoutinho/Lactobacillus), a genome-scale metabolic model of Secundilactobacillus collinoides DSM 20515 = JCM 1123. It holds 5 reactions and 4 genes.
The model file names no subsystems; reactions are grouped by the subsystem or pathway that their identifiers have in BiGG, VMH, KEGG or MetaCyc, so a group may be only a fragment of its pathway.

reaction | equation | compartment | EC | gene rule | PMID
(R,R)-Butane-2,3-diol:NAD+ oxidoreductase | NAD + BDOH ⇌ NADH + H+ + ACTN | cytosol | 1.1.1.4 | 1423733_._3_._peg_._1060 | -
(R)-Acetoin racemase | ACTN ⇌ (S)-Acetoin | cytosol | 5.1.2.4 | 1423733_._3_._peg_._73 | -
Acetoin:NAD+ oxidoreductase | NAD + ACTN ⇌ NADH + H+ + DTYL | cytosol | 1.1.1.-, 1.1.1.304, 1.1.1.5 | 1423733_._3_._peg_._1060 | -
rxn02527 | NADH + H+ + Butanal ⇌ NAD + n-Butanol | cytosol | 1.1.1.- | 1423733_._3_._peg_._857 | -
Acetoacetate:CoA ligase (AMP-forming) | ATP + CoA + Acetoacetate → PPi + AMP + H+ + Acetoacetyl-CoA | cytosol | 6.2.1.16 | 1423733_._3_._peg_._2283 | -